Organism: Rattus norvegicus
Category: Metabolic

Summary:
A triglyceride (TG, triacylglycerol, TAG, or triacylglyceride) is an ester derived from glycerol and three fatty acids. Triglycerides are the main constituents of body fat in humans and other animals, as well as vegetable fat. They are also present in the blood to enable the bidirectional transference of adipose fat and blood glucose from the liver, and are a major component of human skin oils (Wikipedia). De novo biosynthesis of triglycerides is also known as the phosphatidic acid pathway, and it is mainly associated with the liver and adipose tissue. All membrane-localized enzymes are coloured dark green in the image. First, dihydroxyacetone phosphate (or glycerone phosphate) from glycolysis is used by the cytosolic enzyme glycerol-3-phosphate dehydrogenase [NAD(+)] to synthesize sn-glycerol 3-phosphate. Second, the mitochondrial outer membrane enzyme glycerol-3-phosphate acyltransferase esterifies an acyl-group to the sn-1 position of sn-glycerol 3-phosphate to form 1-acyl-sn-glycerol 3-phosphate (lysophosphatidic acid or LPA). The next three steps are localized to the endoplasmic reticulum membrane. The enzyme 1-acyl-sn-glycerol-3-phosphate acyltransferase converts LPA into phosphatidic acid (1,2-diacyl-sn-glycerol 3-phosphate) by esterifying an acyl-group to the sn-2 position of the glycerol backbone. Next, magnesium-dependent phosphatidate phosphatase catalyzes the conversion of phosphatidic acid into diacylglycerol. Last, the enzyme diacylglycerol O-acyltransferase synthesizes triacylglycerol from diacylglycerol and a fatty acyl-CoA.

Steps:
1. NADH + Dihydroxyacetone phosphate + Hydrogen Ion => NAD + Glycerol 3-phosphate; catalyst: Glycerol-3-phosphate dehydrogenase [NAD(+)], cytoplasmic (Gpd1l)
2. alpha-Linolenoyl-CoA + Glycerol 3-phosphate => Coenzyme A + LPA(18:3(9Z,12Z,15Z)/0:0); catalyst: Glycerol-3-phosphate acyltransferase 2, mitochondrial (Gpat2)
3. Transport: LPA(18:3(9Z,12Z,15Z)/0:0) [Mitochondrial Outer Membrane] => LPA(18:3(9Z,12Z,15Z)/0:0) [Endoplasmic Reticulum Membrane]
4. Arachidonyl-CoA + LPA(18:3(9Z,12Z,15Z)/0:0) => Coenzyme A + PA(18:3(9Z,12Z,15Z)/20:4(5Z,8Z,11Z,14Z)); catalyst: 1-acylglycerol-3-phosphate O-acyltransferase 1
5. Water + PA(18:3(9Z,12Z,15Z)/20:4(5Z,8Z,11Z,14Z)) => DG(18:3(9Z,12Z,15Z)/20:4(5Z,8Z,11Z,14Z)/0:0) + Phosphate; catalyst: Lipin 2
6. DG(18:3(9Z,12Z,15Z)/20:4(5Z,8Z,11Z,14Z)/0:0) + Adrenoyl-CoA => Coenzyme A + TG(18:3(9Z,12Z,15Z)/20:4(5Z,8Z,11Z,14Z)/22:4(7Z,10Z,13Z,16Z)); catalyst: Diacylglycerol O-acyltransferase (Dgat1)

Linked pathways:
Glycolysis via Dihydroxyacetone phosphate

Proteins:
Glycerol-3-phosphate dehydrogenase [NAD(+)] (Gpd1l, D3ZAP9); Glycerol-3-phosphate acyltransferase 2, mitochondrial (Gpat2, D3ZI76); 1-acylglycerol-3-phosphate O-acyltransferase 1; Lipin 2; Diacylglycerol O-acyltransferase 1 (Dgat1, Q9ERM3)

Metabolites:
Adrenoyl-CoA; Arachidonyl-CoA; Coenzyme A; DG(18:3(9Z,12Z,15Z)/20:4(5Z,8Z,11Z,14Z)/0:0); Dihydroxyacetone phosphate; Glycerol 3-phosphate; Hydrogen Ion; LPA(18:3(9Z,12Z,15Z)/0:0); NAD; NADH; PA(18:3(9Z,12Z,15Z)/20:4(5Z,8Z,11Z,14Z)); Phosphate; TG(18:3(9Z,12Z,15Z)/20:4(5Z,8Z,11Z,14Z)/22:4(7Z,10Z,13Z,16Z)); Water; alpha-Linolenoyl-CoA

Pathway: De Novo Triacylglycerol Biosynthesis TG(18:3(9Z,12Z,15Z)/20:4(5Z,8Z,11Z,14Z)/22:4(7Z,10Z,13Z,16Z)) (SMP0091213, PW092233)